De Novo Triacylglycerol Biosynthesis TG(10:0/8:0/i-19:0) (SMP0105060, PW106101)

Organism: Rattus norvegicus
Category: Metabolic

Summary
A triglyceride (TG, triacylglycerol, TAG, or triacylglyceride) is an ester derived from glycerol and three fatty acids. Triglycerides are the main constituents of body fat in humans and other animals, as well as vegetable fat. They are also present in the blood to enable the bidirectional transference of adipose fat and blood glucose from the liver, and are a major component of human skin oils (Wikipedia). De novo biosynthesis of triglycerides is also known as the phosphatidic acid pathway, and it is mainly associated with the liver and adipose tissue. All membrane-localized enzymes are coloured dark green in the image. First, dihydroxyacetone phosphate (or glycerone phosphate) from glycolysis is used by the cytosolic enzyme glycerol-3-phosphate dehydrogenase [NAD(+)] to synthesize sn-glycerol 3-phosphate. Second, the mitochondrial outer membrane enzyme glycerol-3-phosphate acyltransferase esterifies an acyl-group to the sn-1 position of sn-glycerol 3-phosphate to form 1-acyl-sn-glycerol 3-phosphate (lysophosphatidic acid or LPA). The next three steps are localized to the endoplasmic reticulum membrane. The enzyme 1-acyl-sn-glycerol-3-phosphate acyltransferase converts LPA into phosphatidic acid (1,2-diacyl-sn-glycerol 3-phosphate) by esterifying an acyl-group to the sn-2 position of the glycerol backbone. Next, magnesium-dependent phosphatidate phosphatase catalyzes the conversion of phosphatidic acid into diacylglycerol. Last, the enzyme diacylglycerol O-acyltransferase synthesizes triacylglycerol from diacylglycerol and a fatty acyl-CoA.

Reactions and transport
1. NADH + Dihydroxyacetone phosphate + Hydrogen Ion => NAD + Glycerol 3-phosphate; enzyme: Glycerol-3-phosphate dehydrogenase [NAD(+)], cytoplasmic (Gpd1l)
2. Decanoyl-CoA + Glycerol 3-phosphate => Coenzyme A + LPA(10:0/0:0); enzyme: Glycerol-3-phosphate acyltransferase 2, mitochondrial (Gpat2)
3. Transport: LPA(10:0/0:0) [Mitochondrial Outer Membrane] => LPA(10:0/0:0) [Endoplasmic Reticulum Membrane]
4. LPA(10:0/0:0) + Octanoyl-CoA => Coenzyme A + PA(10:0/8:0); enzyme: 1-acylglycerol-3-phosphate O-acyltransferase 1
5. Water + PA(10:0/8:0) => DG(10:0/8:0/0:0) + Phosphate; enzyme: Lipin 2
6. Isononadecanoyl-CoA + DG(10:0/8:0/0:0) => Coenzyme A + TG(10:0/8:0/i-19:0); enzyme: Diacylglycerol O-acyltransferase (Dgat1)

Linked pathways
Glycolysis via Dihydroxyacetone phosphate

Proteins
Glycerol-3-phosphate dehydrogenase [NAD(+)] (Gpd1l, D3ZAP9); Glycerol-3-phosphate acyltransferase 2, mitochondrial (Gpat2, D3ZI76); 1-acylglycerol-3-phosphate O-acyltransferase 1; Lipin 2; Diacylglycerol O-acyltransferase 1 (Dgat1, Q9ERM3)

Metabolites
Coenzyme A; DG(10:0/8:0/0:0); Decanoyl-CoA; Dihydroxyacetone phosphate; Glycerol 3-phosphate; Hydrogen Ion; Isononadecanoyl-CoA; LPA(10:0/0:0); NAD; NADH; Octanoyl-CoA; PA(10:0/8:0); Phosphate; TG(10:0/8:0/i-19:0); Water